One subsystem of AGORA 1.03 Capnocytophaga ochracea DSM 7271, a genome-scale metabolic model of Capnocytophaga ochracea DSM 7271: 4 reactions and 3 genes.

1. Acetylornithine deacetylase, reversible
   N(2)-acetyl-L-ornithine + Water ⇌ acetate + Ornithine  (cytosol)
   Genes: g.1959.peg.2035

2. Ornithine Decarboxylase, EC 4.1.1.17
   proton + Ornithine → carbon dioxide + Putrescine  (cytosol)
   Genes: g.1959.peg.1990

3. L-Glutamate 5-Semialdehyde Dehydratase (Spontaneous)
   L-Glutamate 5-semialdehyde → 1-Pyrroline-5-carboxylate + Water + proton  (cytosol)
   Genes: unknown gene

4. 2-Oxoglutaramate Amidohydrolase, EC 3.5.1.111, 3.5.1.3
   2-oxoglutaramate + Water → 2-Oxoglutarate + Ammonium  (cytosol)
   Genes: g.1959.peg.668

Genes: g.1959.peg.2035, g.1959.peg.1990, g.1959.peg.668

Subsystem: Urea cycle